long-chain fatty acid activation in an organism or community that the file does not name
Subsystem of SGB_021 (petemeng/metagenomics-best-practices), a genome-scale metabolic model of an organism or community that the file does not name. It holds 33 reactions.

- ATP + CoA + Butyrate -> PPi + H+ + AMP + Butyryl-CoA in the cytosol. Butanoate:CoA ligase (AMP-forming) (EC 6.2.1.2, 6.2.1.3), no gene assigned.
- ATP + CoA + Palmitate -> PPi + H+ + AMP + Palmitoyl-CoA in the cytosol. Palmitate:CoA ligase (AMP-forming) (EC 6.2.1.2, 6.2.1.3), no gene assigned.
- ATP + CoA + fa1 -> PPi + AMP + fa1coa in the cytosol. FACOAL140(ISO) (EC 6.2.1.2, 6.2.1.3), no gene assigned.
- ATP + CoA + fa4 -> PPi + AMP + fa4coa in the cytosol. FACOAL150(anteiso) (EC 6.2.1.2, 6.2.1.3), no gene assigned.
- ATP + CoA + fa3 -> PPi + AMP + fa3coa in the cytosol. FACOAL150(ISO) (EC 6.2.1.2, 6.2.1.3), no gene assigned.
- ATP + CoA + fa6 -> PPi + AMP + fa6coa in the cytosol. FACOAL160(ISO) (EC 6.2.1.2, 6.2.1.3), no gene assigned.
- ATP + CoA + fa12 -> PPi + AMP + fa12coa in the cytosol. FACOAL170(anteiso) (EC 6.2.1.2, 6.2.1.3), no gene assigned.
- ATP + CoA + fa11 -> PPi + AMP + fa11coa in the cytosol. FACOAL170(ISO) (EC 6.2.1.2, 6.2.1.3), no gene assigned.
- ATP + CoA + Myristic acid -> PPi + H+ + AMP + Myristoyl-CoA in the cytosol. acyl-coenzyme A ligase (EC 6.2.1.2, 6.2.1.3), no gene assigned.
- ATP [cytosol] + CoA [cytosol] + H+ [extracellular space] + Decanoate [extracellular space] -> PPi [cytosol] + 2 H+ [cytosol] + AMP [cytosol] + Decanoyl-CoA [cytosol]. fatty-acid-CoA ligase (decanoate transport via vectoral Co-A coupling) (EC 6.2.1.2, 6.2.1.3), no gene assigned.
- ATP [cytosol] + CoA [cytosol] + H+ [extracellular space] + ddca [extracellular space] -> PPi [cytosol] + 2 H+ [cytosol] + AMP [cytosol] + Lauroyl-CoA [cytosol]. fatty-acid-CoA ligase (dodecanoate transport via vectoral Co-A coupling) (EC 6.2.1.2, 6.2.1.3), no gene assigned.
- ATP [cytosol] + CoA [cytosol] + H+ [extracellular space] + Myristic acid [extracellular space] -> PPi [cytosol] + 2 H+ [cytosol] + AMP [cytosol] + Myristoyl-CoA [cytosol]. fatty-acid-CoA ligase (tetradecanoate transport via vectoral Co-A coupling) (EC 6.2.1.2, 6.2.1.3), no gene assigned.
- ATP [cytosol] + CoA [cytosol] + H+ [extracellular space] + tetradecenoate [extracellular space] -> PPi [cytosol] + H+ [cytosol] + AMP [cytosol] + Tetradecenoyl-CoA [cytosol]. fatty-acid-CoA ligase (tetradecenoate transport via vectoral Co-A coupling) (EC 6.2.1.2, 6.2.1.3), no gene assigned.
- ATP [cytosol] + CoA [cytosol] + H+ [extracellular space] + Palmitate [extracellular space] -> PPi [cytosol] + 2 H+ [cytosol] + AMP [cytosol] + Palmitoyl-CoA [cytosol]. fatty-acid-CoA ligase (hexadecanoate transport via vectoral Co-A coupling) (EC 6.2.1.2, 6.2.1.3), no gene assigned.
- ATP [cytosol] + CoA [cytosol] + H+ [extracellular space] + hexadecenoate [extracellular space] -> PPi [cytosol] + H+ [cytosol] + AMP [cytosol] + Hexadecenoyl-CoA [cytosol]. fatty-acid-CoA ligase (hexadecenoate transport via vectoral Co-A coupling) (EC 6.2.1.2, 6.2.1.3), no gene assigned.
- ATP [cytosol] + CoA [cytosol] + H+ [extracellular space] + ocdca [extracellular space] -> PPi [cytosol] + 2 H+ [cytosol] + AMP [cytosol] + strcoa [cytosol]. fatty-acid-CoA ligase (octadecanoate transport via vectoral Co-A coupling) (EC 6.2.1.2, 6.2.1.3), no gene assigned.
- ATP [cytosol] + CoA [cytosol] + H+ [extracellular space] + octadecenoate [extracellular space] -> PPi [cytosol] + H+ [cytosol] + AMP [cytosol] + Octadecenoyl-CoA [cytosol]. fatty-acid-CoA ligase (octadecenoate transport via vectoral Co-A coupling) (EC 6.2.1.2, 6.2.1.3), no gene assigned.
- ATP [cytosol] + CoA [cytosol] + H+ [extracellular space] + Hexanoate [extracellular space] -> PPi [cytosol] + 2 H+ [cytosol] + AMP [cytosol] + Hexanoyl-CoA [cytosol]. fatty-acid-CoA ligase (hexanoate transport via vectoral Co-A coupling) (EC 6.2.1.2, 6.2.1.3), no gene assigned.
- ATP [cytosol] + CoA [cytosol] + H+ [extracellular space] + octanoate [extracellular space] -> PPi [cytosol] + 2 H+ [cytosol] + AMP [cytosol] + Octanoyl-CoA [cytosol]. fatty-acid-CoA ligase (octanoate transport via vectoral Co-A coupling) (EC 6.2.1.2, 6.2.1.3), no gene assigned.
- ATP + CoA + octanoate -> PPi + H+ + AMP + Octanoyl-CoA in the cytosol. octanoyl-CoA ligase (EC 6.2.1.2, 6.2.1.3), no gene assigned.
- ATP + CoA + octadecynoate -> PPi + AMP + Octadecynoyl-CoA in the cytosol. fatty-acid--CoA ligase (octadecynoate) (EC 6.2.1.2, 6.2.1.3), no gene assigned.
- ATP + CoA + ocdca -> PPi + H+ + AMP + strcoa in the cytosol. acyl-coenzyme A ligase (EC 6.2.1.2, 6.2.1.3), no gene assigned.
- ATP + CoA + ddca -> PPi + H+ + AMP + Lauroyl-CoA in the cytosol. acyl-coenzyme A ligase (EC 6.2.1.2, 6.2.1.3), no gene assigned.
- ATP + CoA + Decanoate -> PPi + H+ + AMP + Decanoyl-CoA in the cytosol. fatty-acid--CoA ligase (decanoate), peroxisomal (EC 6.2.1.2, 6.2.1.3), no gene assigned.
- ATP + CoA + Fatty acid (Iso-C16:1) <-> PPi + H+ + AMP + Iso-C16:1 CoA in the cytosol. fatty-acid--CoA ligase (Iso-C16:1) (EC 6.2.1.2, 6.2.1.3), no gene assigned.
- ATP + CoA + Fatty acid (Anteiso-C17:1) <-> PPi + H+ + AMP + Anteiso-C17:1 CoA in the cytosol. fatty-acid--CoA ligase (anteiso-C17:1) (EC 6.2.1.2, 6.2.1.3), no gene assigned.
- ATP + CoA + Fatty acid (Iso-C17:1) <-> PPi + H+ + AMP + Iso-C17:1 CoA in the cytosol. fatty-acid--CoA ligase (Iso-C17:1) (EC 6.2.1.2, 6.2.1.3), no gene assigned.
- ATP + CoA + fa1 -> PPi + AMP + Iso-C14:0 CoA in the cytosol. fatty-acid--CoA ligase (Iso-C14:0) (EC 6.2.1.2, 6.2.1.3), no gene assigned.
- ATP + CoA + fa4 -> PPi + AMP + Anteiso-C15:0 CoA in the cytosol. fatty-acid--CoA ligase (anteiso-C15:0) (EC 6.2.1.2, 6.2.1.3), no gene assigned.
- ATP + CoA + fa3 -> PPi + AMP + Iso-C15:0 CoA in the cytosol. fatty-acid--CoA ligase (Iso-C15:0) (EC 6.2.1.2, 6.2.1.3), no gene assigned.
- ATP + CoA + fa6 -> PPi + AMP + Iso-C16:0 CoA in the cytosol. fatty-acid--CoA ligase (Iso-C16:0) (EC 6.2.1.2, 6.2.1.3), no gene assigned.
- ATP + CoA + fa11 -> PPi + AMP + Iso-C17:0 CoA in the cytosol. fatty-acid--CoA ligase (Iso-C17:0) (EC 6.2.1.2, 6.2.1.3), no gene assigned.
- ATP + CoA + Oleate -> PPi + H+ + AMP + cis-octadec-9-enoyl-coa in the cytosol. acyl coa transferase (c18:1(c9)) (EC 6.2.1.2, 6.2.1.3), no gene assigned.